AGORA2 Aeromonas veronii B565: Transport, periplasmatic (part 1 of 2)
Organism: Aeromonas veronii B565
334 reactions.

1. 1,5-Diaminopentane diffusion extracellular to periplasm (15DAPtex)
   1,5-Diaminopentane [extracellular space] ⇌ 1,5-Diaminopentane [periplasm]

2. Lysine/Cadaverine antiporter, periplasmatic (CADVtpp)
   1,5-Diaminopentane [cytosol] + H+ [periplasm] + L-lysine [periplasm] ⇌ 1,5-Diaminopentane [periplasm] + H+ [cytosol] + L-lysine [cytosol]

3. L-lysine transport out via proton antiport reversible, periplasmatic (LYSt3rpp)
   H+ [periplasm] + L-lysine [cytosol] ⇌ H+ [cytosol] + L-lysine [periplasm]

4. L-lysine diffusion extracellular to periplasm (LYS_Ltex)
   L-lysine [extracellular space] ⇌ L-lysine [periplasm]

5. L-lysine transport via ABC system, periplasmatic (LYSabcpp), EC 3.6.3.21
   ATP [cytosol] + H2O [cytosol] + L-lysine [periplasm] → ADP [cytosol] + H+ [cytosol] + L-lysine [cytosol] + phosphate [cytosol]

6. meso-2,6-Diaminoheptanedioate diffusion extracellular to periplasm (26DAP_Mtex)
   meso-2,6-Diaminoheptanedioate [extracellular space] ⇌ meso-2,6-Diaminoheptanedioate [periplasm]

7. meso-2,6-Diaminoheptanedioate transport via proton symport, reversible, periplasmatic (26DAPt2rpp)
   meso-2,6-Diaminoheptanedioate [periplasm] + H+ [periplasm] ⇌ meso-2,6-Diaminoheptanedioate [cytosol] + H+ [cytosol]

8. 2-Demethylmenaquinone 8 diffusion extracellular to periplasm (2DMMQ8tex)
   2-Demethylmenaquinone 8 [extracellular space] ⇌ 2-Demethylmenaquinone 8 [periplasm]

9. 2-Demethylmenaquinone 8 uptake via ABC transporter, periplasmatic (2DMMQ8abcpp)
   2-Demethylmenaquinone 8 [periplasm] + ATP [cytosol] + H2O [cytosol] → 2-Demethylmenaquinone 8 [cytosol] + ADP [cytosol] + H+ [cytosol] + phosphate [cytosol]

10. 2-Hydroxyphenylacetate diffusion extracellular to periplasm (2HYOXPLACtex)
   2-Hydroxyphenylacetate [extracellular space] ⇌ 2-Hydroxyphenylacetate [periplasm]

11. 2-Hydroxyphenylacetate transport in via proton symport reversible, periplasmatic (2HYOXPLACt2rpp)
   2-Hydroxyphenylacetate [periplasm] + H+ [periplasm] ⇌ 2-Hydroxyphenylacetate [cytosol] + H+ [cytosol]

12. L-dopa diffusion extracellular to periplasm (34DHPHEtex)
   L-dopa [extracellular space] ⇌ L-dopa [periplasm]

13. L-Dopa transport in via proton symport, periplasmatic (34DHPHEt2pp)
   L-dopa [periplasm] + H+ [periplasm] → L-dopa [cytosol] + H+ [cytosol]

14. L-Dopa/Dopamine antiport, periplasmatic (DOPA34DHPHEtpp)
   L-dopa [periplasm] + Dopamine [cytosol] ⇌ L-dopa [cytosol] + Dopamine [periplasm]

15. Dopamine diffusion extracellular to periplasm (DOPAtex)
   Dopamine [extracellular space] ⇌ Dopamine [periplasm]

16. 3-methyl-2-oxopentanoate diffusion extracellular to periplasm (3MOPtex)
   3-methyl-2-oxopentanoate [extracellular space] ⇌ 3-methyl-2-oxopentanoate [periplasm]

17. 3-Methyl-2-oxopentanoate transport via proton symport reversible, periplasmatic (3MOPt2rpp)
   3-methyl-2-oxopentanoate [periplasm] + H+ [periplasm] ⇌ 3-methyl-2-oxopentanoate [cytosol] + H+ [cytosol]

18. 4-Aminobenzoate diffusion extracellular to periplasm (4ABZtex)
   4-Aminobenzoate [extracellular space] ⇌ 4-Aminobenzoate [periplasm]

19. 4-aminobenzoic acid transport via proton symport, periplasmatic (4ABZt2pp)
   4-Aminobenzoate [periplasm] + H+ [periplasm] → 4-Aminobenzoate [cytosol] + H+ [cytosol]

20. 5-Fluorouracil diffusion extracellular to periplasm (5FURAtex)
   5-Fluorouracil [extracellular space] ⇌ 5-Fluorouracil [periplasm]

21. 5-Fluorouracil transport via Faciliated Diffusion, periplasmatic (5FURAtpp)
   5-Fluorouracil [periplasm] ⇌ 5-Fluorouracil [cytosol]

22. 5-hydroxy-L-tryptophan diffusion extracellular to periplasm (5HTRPtex)
   5-hydroxy-L-tryptophan [extracellular space] ⇌ 5-hydroxy-L-tryptophan [periplasm]

23. L-Dopa transport in via proton symport, periplasmatic (5HTRPt2pp)
   5-hydroxy-L-tryptophan [periplasm] + H+ [periplasm] → 5-hydroxy-L-tryptophan [cytosol] + H+ [cytosol]

24. acetaldehyde diffusion extracellular to periplasm (ACALDtex)
   Acetaldehyde [extracellular space] ⇌ Acetaldehyde [periplasm]

25. Acetaldehyde Reversible Transport, periplasmatic (ACALDtpp)
   Acetaldehyde [periplasm] ⇌ Acetaldehyde [cytosol]

26. N-acetyl-D-glucosamine diffusion extracellular to periplasm (ACGAMtex)
   N-acetyl-D-glucosamine [extracellular space] ⇌ N-acetyl-D-glucosamine [periplasm]

27. N-Acetyl-D-glucosamine transport via PEP:Pyr PTS, periplasmatic (ACGAptspp)
   N-acetyl-D-glucosamine [periplasm] + Phosphoenolpyruvate [cytosol] → N-acetyl-D-glucosamine 6-phosphate(2-) [cytosol] + Pyruvate [cytosol]

28. (R)-Acetoin diffusion extracellular to periplasm (ACTN_Rtex)
   (R)-Acetoin [extracellular space] ⇌ (R)-Acetoin [periplasm]

29. R acetoin diffusion, periplasmatic (ACTNdiffpp)
   (R)-Acetoin [periplasm] ⇌ (R)-Acetoin [cytosol]

30. acetate diffusion extracellular to periplasm (ACtex)
   Acetate [extracellular space] ⇌ Acetate [periplasm]

31. acetate transporter, periplasmatic (ACtrpp)
   Acetate [periplasm] ⇌ Acetate [cytosol]

32. Adenosylcobalamin diffusion extracellular to periplasm (ADOCBLtex)
   Adenosylcobalamin [extracellular space] ⇌ Adenosylcobalamin [periplasm]

33. Adenosylcobalamin transport via ABC system, periplasmatic (ADOCBLabcpp)
   Adenosylcobalamin [periplasm] + ATP [cytosol] + H2O [cytosol] → Adenosylcobalamin [cytosol] + ADP [cytosol] + H+ [cytosol] + phosphate [cytosol]

34. L-alanyl-L-aspartate diffusion extracellular to periplasm (ALAASPtex)
   L-alanyl-L-aspartate [extracellular space] ⇌ L-alanyl-L-aspartate [periplasm]

35. L-alanyl-L-aspartate transport via ABC system, periplasmatic (ALAASPabcpp)
   L-alanyl-L-aspartate [periplasm] + ATP [cytosol] + H2O [cytosol] → ADP [cytosol] + L-alanyl-L-aspartate [cytosol] + H+ [cytosol] + phosphate [cytosol]

36. L-alanyl-L-glutamine diffusion extracellular to periplasm (ALAGLNtex)
   L-alanyl-L-glutamine [extracellular space] ⇌ L-alanyl-L-glutamine [periplasm]

37. L-alanyl-L-glutamine transport via ABC system, periplasmatic (ALAGLNabcpp)
   L-alanyl-L-glutamine [periplasm] + ATP [cytosol] + H2O [cytosol] → ADP [cytosol] + L-alanyl-L-glutamine [cytosol] + H+ [cytosol] + phosphate [cytosol]

38. L-alanyl-L-glutamate diffusion extracellular to periplasm (ALAGLUtex)
   L-alanyl-L-glutamate [extracellular space] ⇌ L-alanyl-L-glutamate [periplasm]

39. L-alanyl-L-glutamate transport via ABC system, periplasmatic (ALAGLUabcpp)
   L-alanyl-L-glutamate [periplasm] + ATP [cytosol] + H2O [cytosol] → ADP [cytosol] + L-alanyl-L-glutamate [cytosol] + H+ [cytosol] + phosphate [cytosol]

40. L-alanylglycine diffusion extracellular to periplasm (ALAGLYtex)
   L-alanylglycine [extracellular space] ⇌ L-alanylglycine [periplasm]

41. L-alanylglycine transport via ABC system, periplasmatic (ALAGLYabcpp)
   L-alanylglycine [periplasm] + ATP [cytosol] + H2O [cytosol] → ADP [cytosol] + L-alanylglycine [cytosol] + H+ [cytosol] + phosphate [cytosol]

42. L-alanyl-L-histidine diffusion extracellular to periplasm (ALAHIStex)
   L-alanyl-L-histidine [extracellular space] ⇌ L-alanyl-L-histidine [periplasm]

43. L-alanyl-L-histidine transport via ABC system, periplasmatic (ALAHISabcpp)
   L-alanyl-L-histidine [periplasm] + ATP [cytosol] + H2O [cytosol] → ADP [cytosol] + L-alanyl-L-histidine [cytosol] + H+ [cytosol] + phosphate [cytosol]

44. L-alanyl-L-leucine diffusion extracellular to periplasm (ALALEUtex)
   L-alanyl-L-leucine [extracellular space] ⇌ L-alanyl-L-leucine [periplasm]

45. L-alanyl-L-leucine transport via ABC system, periplasmatic (ALALEUabcpp)
   L-alanyl-L-leucine [periplasm] + ATP [cytosol] + H2O [cytosol] → ADP [cytosol] + L-alanyl-L-leucine [cytosol] + H+ [cytosol] + phosphate [cytosol]

46. L-alanyl-L-threonine diffusion extracellular to periplasm (ALATHRtex)
   L-alanyl-L-threonine [extracellular space] ⇌ L-alanyl-L-threonine [periplasm]

47. L-alanyl-L-threonine transport via ABC system, periplasmatic (ALATHRabcpp)
   L-alanyl-L-threonine [periplasm] + ATP [cytosol] + H2O [cytosol] → ADP [cytosol] + L-alanyl-L-threonine [cytosol] + H+ [cytosol] + phosphate [cytosol]

48. L-alanine diffusion extracellular to periplasm (ALA_Ltex)
   L-alanine [extracellular space] ⇌ L-alanine [periplasm]

49. Alanine-Sodium symporter, periplasmatic (ALAt4rpp)
   L-alanine [periplasm] + Sodium [periplasm] ⇌ L-alanine [cytosol] + Sodium [cytosol]

50. Arbutin diffusion extracellular to periplasm (ARBTtex)
   Arbutin [extracellular space] ⇌ Arbutin [periplasm]

51. arbutin transport via PEP:Pyr PTS, periplasmatic (ARBTptspp)
   Arbutin [periplasm] + Phosphoenolpyruvate [cytosol] → Arbutin 6-phosphate [cytosol] + Pyruvate [cytosol]

52. L-arginine diffusion extracellular to periplasm (ARG_Ltex)
   L-arginine [extracellular space] ⇌ L-arginine [periplasm]

53. Y+Lat2 Utilized Transport, periplasmatic (r1667pp)
   L-arginine [periplasm] + Ornithine [cytosol] ⇌ L-arginine [cytosol] + Ornithine [periplasm]

54. ornithine transport via ABC system, periplasmatic (ORNabcpp), EC 3.6.3.21
   ATP [cytosol] + H2O [cytosol] + Ornithine [periplasm] → ADP [cytosol] + H+ [cytosol] + Ornithine [cytosol] + phosphate [cytosol]

55. putrescine/ornithine antiporter, periplasmatic (PTRCORNt7pp)
   Ornithine [cytosol] + Putrescine [periplasm] ⇌ Ornithine [periplasm] + Putrescine [cytosol]

56. Ornithine diffusion extracellular to periplasm (ORNtex)
   Ornithine [extracellular space] ⇌ Ornithine [periplasm]

57. Arsenobetaine diffusion extracellular to periplasm (ARSENBtex)
   Arsenobetaine [extracellular space] ⇌ Arsenobetaine [periplasm]

58. arsenobetaine transport in via proton symport, periplasmatic (ARSENBt2pp)
   Arsenobetaine [periplasm] + H+ [periplasm] ⇌ Arsenobetaine [cytosol] + H+ [cytosol]

59. L-aspartate diffusion extracellular to periplasm (ASP_Ltex)
   L-aspartate [extracellular space] ⇌ L-aspartate [periplasm]

60. Aspartate transport via proton symport (2 H), periplasmatic (ASPt2_2pp)
   L-aspartate [periplasm] + 2 H+ [periplasm] ⇌ L-aspartate [cytosol] + 2 H+ [cytosol]

61. L-asparate transport via proton symport (3 H), periplasmatic (ASPt2_3pp)
   L-aspartate [periplasm] + 3 H+ [periplasm] → L-aspartate [cytosol] + 3 H+ [cytosol]

62. Biotin diffusion extracellular to periplasm (BTNtex)
   Biotin [extracellular space] ⇌ Biotin [periplasm]

63. Biotin uptake via permease (reversible), periplasmatic (BTNT5rpp)
   Biotin [periplasm] ⇌ Biotin [cytosol]

64. Benzamide transport via proton symport, periplasm (BZAMt2rpp)
   Benzamide [periplasm] + H+ [periplasm] ⇌ Benzamide [cytosol] + H+ [cytosol]

65. beta-glucuronidase reaction product export Benzoate, periplasmatic (BZtepp)
   benzoate [cytosol] → benzoate [periplasm]

66. benzoate diffusion extracellular to periplasm (BZtex)
   benzoate [extracellular space] ⇌ benzoate [periplasm]

67. calcium(2+) diffusion extracellular to periplasm (CA2tex), EC 3.6.3.8
   calcium(2+) [extracellular space] ⇌ calcium(2+) [periplasm]

68. Calcium transport via proton antiport, irreversible, periplasmatic (CAt4ipp)
   calcium(2+) [periplasm] + H+ [cytosol] → calcium(2+) [cytosol] + H+ [periplasm]

69. Cob(I)alamin diffusion extracellular to periplasm (CBL1tex)
   Cob(I)alamin [extracellular space] ⇌ Cob(I)alamin [periplasm]

70. Cob(1)alamin transport via ABC system, periplasmatic (CBL1abcpp), EC 3.6.3.33
   ATP [cytosol] + Cob(I)alamin [periplasm] + H2O [cytosol] → ADP [cytosol] + Cob(I)alamin [cytosol] + H+ [cytosol] + phosphate [cytosol]

71. Cob(II)alamin diffusion extracellular to periplasm (CBL2tex)
   Cob(II)alamin [extracellular space] ⇌ Cob(II)alamin [periplasm]

72. Cob(II)alamin transport via ABC system, periplasmatic (CBL2abcpp)
   ATP [cytosol] + Cob(II)alamin [periplasm] + H2O [cytosol] → ADP [cytosol] + Cob(II)alamin [cytosol] + H+ [cytosol] + phosphate [cytosol]

73. cadmium transport out via ABC system, periplasmatic (CD2abc1pp)
   ATP [cytosol] + Cadmium [cytosol] + H2O [cytosol] → ADP [cytosol] + Cadmium [periplasm] + H+ [cytosol] + phosphate [cytosol]

74. cadmium transport out via antiport, reversible, periplasmatic (CD2t6rpp)
   Cadmium [cytosol] + H+ [periplasm] + potassium [periplasm] ⇌ Cadmium [periplasm] + H+ [cytosol] + potassium [cytosol]

75. Cadmium diffusion extracellular to periplasm (CD2tex)
   Cadmium [extracellular space] ⇌ Cadmium [periplasm]

76. potassium transport via uniport reversible (facilitated diffusion), periplasmatic (Kt1rpp)
   potassium [periplasm] ⇌ potassium [cytosol]

77. potassium proton antiporter irreversible, periplasmatic (Kt3pp)
   H+ [periplasm] + potassium [cytosol] → H+ [cytosol] + potassium [periplasm]

78. potassium diffusion extracellular to periplasm (Ktex)
   potassium [extracellular space] ⇌ potassium [periplasm]

79. ZN2t4, periplasmatic (ZN2t4pp)
   H+ [periplasm] + potassium [periplasm] + Zinc [cytosol] ⇌ H+ [cytosol] + potassium [cytosol] + Zinc [periplasm]

80. Zinc diffusion extracellular to periplasm (ZN2tex)
   Zinc [extracellular space] ⇌ Zinc [periplasm]

81. zinc transport via ABC system, periplasmatic (ZNabcpp), EC 3.6.3.5
   ATP [cytosol] + H2O [cytosol] + Zinc [periplasm] → ADP [cytosol] + H+ [cytosol] + phosphate [cytosol] + Zinc [cytosol]

82. L-cysteinylglycine diffusion extracellular to periplasm (CGLYtex)
   L-cysteinylglycine [extracellular space] ⇌ L-cysteinylglycine [periplasm]

83. L-cysteinylglycine transport via ABC system, periplasmatic (CGLYabcpp)
   ATP [cytosol] + L-cysteinylglycine [periplasm] + H2O [cytosol] → ADP [cytosol] + L-cysteinylglycine [cytosol] + H+ [cytosol] + phosphate [cytosol]

84. Citrate diffusion extracellular to periplasm (CITtex)
   Citrate [extracellular space] ⇌ Citrate [periplasm]

85. citrate transport in via proton symport, periplasmatic (CITt2pp)
   Citrate [periplasm] + H+ [periplasm] → Citrate [cytosol] + H+ [cytosol]

86. iron (III) dicitrate transport via ABC system, periplasmatic (FEDCabcpp)
   ATP [cytosol] + 2 Citrate [periplasm] + Fe3+ [periplasm] + H2O [cytosol] → ADP [cytosol] + 2 Citrate [cytosol] + Fe3+ [cytosol] + H+ [cytosol] + phosphate [cytosol]

87. Chloride diffusion extracellular to periplasm (CLtex)
   Chloride [extracellular space] ⇌ Chloride [periplasm]

88. Major Facilitator(MFS) TCDB:2.A.1.14.6, periplasmatic (r2137pp)
   Chloride [periplasm] ⇌ Chloride [cytosol]

89. carbon dioxide diffusion extracellular to periplasm (CO2tex)
   CO2 [extracellular space] ⇌ CO2 [periplasm]

90. CO2 Transporter via Diffusion, periplasmatic (CO2tpp)
   CO2 [periplasm] ⇌ CO2 [cytosol]

91. Co2+ diffusion extracellular to periplasm (COBALT2tex)
   Co2+ [extracellular space] ⇌ Co2+ [periplasm]

92. cobalt transport in/out via permease (no H+), periplasmatic (COBALTt5pp)
   Co2+ [cytosol] ⇌ Co2+ [periplasm]

93. cytosine diffusion extracellular to periplasm (CSNtex)
   cytosine [extracellular space] ⇌ cytosine [periplasm]

94. cytosine transport in via proton symport, periplasmatic (CSNt2pp)
   cytosine [periplasm] + H+ [periplasm] → cytosine [cytosol] + H+ [cytosol]

95. Cu2+ diffusion extracellular to periplasm (CU2tex)
   Cu2+ [extracellular space] ⇌ Cu2+ [periplasm]

96. Copper transport via ABC system, periplasmatic (Cuabcpp)
   ATP [cytosol] + Cu2+ [periplasm] + H2O [cytosol] → ADP [cytosol] + Cu2+ [cytosol] + H+ [cytosol] + phosphate [cytosol]

97. Copper export via ATPase, periplasmatic (Cut1pp)
   ATP [cytosol] + Cu2+ [cytosol] + H2O [cytosol] → ADP [cytosol] + Cu2+ [periplasm] + H+ [cytosol] + phosphate [cytosol]

98. Cyanate diffusion extracellular to periplasm (CYNTtex)
   Cyanate [extracellular space] ⇌ Cyanate [periplasm]

99. Cyanate transport via proton symport, periplasmatic (CYNTt2pp)
   Cyanate [periplasm] + H+ [periplasm] → Cyanate [cytosol] + H+ [cytosol]

100. Gemcitabine diffusion extracellular to periplasm (DFDCYTDtex)
   Gemcitabine [extracellular space] ⇌ Gemcitabine [periplasm]

101. Cytidine Deaminase (Gemcitabine), periplasmatic (DFDCYTDDepp)
   Gemcitabine + H2O + H+ → 2,2-Difluorodeoxyuridine + Ammonium  (periplasm)

102. 2,2-Difluorodeoxyuridine diffusion extracellular to periplasm (DFDURItex)
   2,2-Difluorodeoxyuridine [extracellular space] ⇌ 2,2-Difluorodeoxyuridine [periplasm]

103. Dopamine transport out via proton symport, periplasmatic (DOPAt2pp)
   Dopamine [cytosol] + H+ [cytosol] → Dopamine [periplasm] + H+ [periplasm]

104. 2-deoxy-D-ribose diffusion extracellular to periplasm (DRIBtex)
   2-deoxy-D-ribose [extracellular space] ⇌ 2-deoxy-D-ribose [periplasm]

105. Deoxyribose transport via ABC system, periplasmatic (DRIBabcpp)
   ATP [cytosol] + 2-deoxy-D-ribose [periplasm] + H2O [cytosol] → ADP [cytosol] + 2-deoxy-D-ribose [cytosol] + H+ [cytosol] + phosphate [cytosol]

106. ethanol diffusion extracellular to periplasm (ETOHtex)
   Ethanol [extracellular space] ⇌ Ethanol [periplasm]

107. ethanol reversible transport via proton symport, periplasmatic (ETOHt2rpp)
   Ethanol [periplasm] + H+ [periplasm] ⇌ Ethanol [cytosol] + H+ [cytosol]

108. 5-Fluorocytosine diffusion extracellular to periplasm (FCSNtex)
   5-Fluorocytosine [extracellular space] ⇌ 5-Fluorocytosine [periplasm]

109. 5-fluorocytosine transport via Faciliated Diffusion, periplasmatic (FCSNtpp)
   5-Fluorocytosine [periplasm] ⇌ 5-Fluorocytosine [cytosol]

110. Fe2+ diffusion extracellular to periplasm (FE2tex)
   Fe2+ [extracellular space] ⇌ Fe2+ [periplasm]

111. iron (II) transport via ABC system, periplasmatic (FE2abcpp)
   ATP [cytosol] + Fe2+ [periplasm] + H2O [cytosol] → ADP [cytosol] + Fe2+ [cytosol] + H+ [cytosol] + phosphate [cytosol]

112. Fe3+ diffusion extracellular to periplasm (FE3tex)
   Fe3+ [extracellular space] ⇌ Fe3+ [periplasm]

113. iron (III) transport via ABC system, periplasmatic (FE3abcpp), EC 3.6.3.30
   ATP [cytosol] + Fe3+ [periplasm] + H2O [cytosol] → ADP [cytosol] + Fe3+ [cytosol] + H+ [cytosol] + phosphate [cytosol]

114. Ferrichrome diffusion extracellular to periplasm (FECRMtex)
   Ferrichrome [extracellular space] ⇌ Ferrichrome [periplasm]

115. Ferrichrome transport via ABC module, periplasmatic (FECRMabcpp), EC 3.6.3.34
   ATP [cytosol] + Ferrichrome [periplasm] + H2O [cytosol] → ADP [cytosol] + Ferrichrome [cytosol] + H+ [cytosol] + phosphate [cytosol]

116. Formate diffusion extracellular to periplasm (FORtex)
   Formate [extracellular space] ⇌ Formate [periplasm]

117. formate transport via diffusion, periplasmatic (FORtpp)
   Formate [periplasm] ⇌ Formate [cytosol]

118. D-Fructose diffusion extracellular to periplasm (FRUtex)
   D-Fructose [extracellular space] ⇌ D-Fructose [periplasm]

119. D-fructose transport via PEP:Pyr PTS, periplasmatic (FRUptspp)
   D-Fructose [periplasm] + Phosphoenolpyruvate [cytosol] → D-Fructose 1-phosphate [cytosol] + Pyruvate [cytosol]

120. L-Fucose 1-phosphate diffusion extracellular to periplasm (FUC1P_Ltex)
   L-Fucose 1-phosphate [extracellular space] ⇌ L-Fucose 1-phosphate [periplasm]

121. Fucose 1-phosphate transport via phosphate antiport, periplasmatic (F1PPtpp)
   L-Fucose 1-phosphate [periplasm] + 2 phosphate [cytosol] ⇌ L-Fucose 1-phosphate [cytosol] + 2 phosphate [periplasm]

122. Fumarate diffusion extracellular to periplasm (FUMtex)
   Fumarate [extracellular space] ⇌ Fumarate [periplasm]

123. Fumarate transport via proton symport (2 H), periplasmatic (FUMt2_2pp)
   Fumarate [periplasm] + 2 H+ [periplasm] → Fumarate [cytosol] + 2 H+ [cytosol]

124. Fumarate transport via diffusion, periplasmatic (FUMtpp)
   Fumarate [cytosol] ⇌ Fumarate [periplasm]

125. D-Glucose 6-phosphate diffusion extracellular to periplasm (G6Ptex)
   D-Glucose 6-phosphate [extracellular space] ⇌ D-Glucose 6-phosphate [periplasm]

126. Glucose-6-phosphate transport via phosphate antiport, periplasmatic (G6Pt6_2pp)
   D-Glucose 6-phosphate [periplasm] + 2 phosphate [cytosol] → D-Glucose 6-phosphate [cytosol] + 2 phosphate [periplasm]

127. galactitol diffusion extracellular to periplasm (GALTtex)
   galactitol [extracellular space] ⇌ galactitol [periplasm]

128. Galactitol transport via PEP:Pyr PTS, periplasmatic (GALTptspp)
   galactitol [periplasm] + Phosphoenolpyruvate [cytosol] → Galactitol 1-phosphate [cytosol] + Pyruvate [cytosol]

129. D-Galactose diffusion extracellular to periplasm (GALtex)
   D-Galactose [extracellular space] ⇌ D-Galactose [periplasm]

130. D-galactose transport via ABC system, periplasmatic (GALabcpp), EC 3.6.3.17
   ATP [cytosol] + D-Galactose [periplasm] + H2O [cytosol] → ADP [cytosol] + D-Galactose [cytosol] + H+ [cytosol] + phosphate [cytosol]

131. Galactose Transport (Uniport), periplasmatic (GALt1rpp)
   D-Galactose [periplasm] ⇌ D-Galactose [cytosol]

132. D-Glucosamine diffusion extracellular to periplasm (GAMtex)
   D-Glucosamine [extracellular space] ⇌ D-Glucosamine [periplasm]

133. D-glucosamine transport via PEP:Pyr PTS, periplasmatic (GAMptspp)
   D-Glucosamine [periplasm] + Phosphoenolpyruvate [cytosol] → D-Glucosamine 6-phosphate [cytosol] + Pyruvate [cytosol]

134. glycolaldehyde diffusion extracellular to periplasm (GCALDtex)
   glycolaldehyde [extracellular space] ⇌ glycolaldehyde [periplasm]

135. Glycoaldehydye reversible transport, periplasmatic (GCALDtpp)
   glycolaldehyde [periplasm] ⇌ glycolaldehyde [cytosol]

136. D-glucose diffusion extracellular to periplasm (GLC_Dtex)
   D-glucose [extracellular space] ⇌ D-glucose [periplasm]

137. D-glucose transport via ABC system, periplasmatic (GLCabcpp), EC 3.6.3.17
   ATP [cytosol] + D-glucose [periplasm] + H2O [cytosol] → ADP [cytosol] + D-glucose [cytosol] + H+ [cytosol] + phosphate [cytosol]

138. D-glucose transport via PEP:Pyr PTS, periplasmatic (GLCptspp)
   D-glucose [periplasm] + Phosphoenolpyruvate [cytosol] → D-Glucose 6-phosphate [cytosol] + Pyruvate [cytosol]

139. L-glutamine diffusion extracellular to periplasm (GLN_Ltex)
   L-glutamine [extracellular space] ⇌ L-glutamine [periplasm]

140. L-glutamate diffusion extracellular to periplasm (GLU_Ltex)
   L-glutamate [extracellular space] ⇌ L-glutamate [periplasm]

141. L-glutamate transport via proton symport, reversible, periplasmatic (GLUt2rpp)
   L-glutamate [periplasm] + H+ [periplasm] ⇌ L-glutamate [cytosol] + H+ [cytosol]

142. Major Facilitator (Mfs) Tcdb:2.A.18.6.3, periplasmatic (r1144pp)
   L-glutamate [periplasm] + Sodium [periplasm] → L-glutamate [cytosol] + Sodium [cytosol]

143. Glycyl-L-asparagine diffusion extracellular to periplasm (GLYASNtex)
   Glycyl-L-asparagine [extracellular space] ⇌ Glycyl-L-asparagine [periplasm]

144. Glycyl-L-asparagine transport via ABC system, periplasmatic (GLYASNabcpp)
   ATP [cytosol] + Glycyl-L-asparagine [periplasm] + H2O [cytosol] → ADP [cytosol] + Glycyl-L-asparagine [cytosol] + H+ [cytosol] + phosphate [cytosol]

145. Glycyl-L-aspartate diffusion extracellular to periplasm (GLYASPtex)
   Glycyl-L-aspartate [extracellular space] ⇌ Glycyl-L-aspartate [periplasm]

146. Glycyl-L-aspartate transport via ABC system, periplasmatic (GLYASPabcpp)
   ATP [cytosol] + Glycyl-L-aspartate [periplasm] + H2O [cytosol] → ADP [cytosol] + Glycyl-L-aspartate [cytosol] + H+ [cytosol] + phosphate [cytosol]

147. glycine betaine diffusion extracellular to periplasm (GLYBtex)
   glycine betaine [extracellular space] ⇌ glycine betaine [periplasm]

148. Glycine betaine transport via proton symport, reversible, periplasmatic (GLYBt2rpp)
   glycine betaine [periplasm] + H+ [periplasm] ⇌ glycine betaine [cytosol] + H+ [cytosol]

149. Glycerol 3-phosphate diffusion extracellular to periplasm (GLYC3Ptex)
   Glycerol 3-phosphate [extracellular space] ⇌ Glycerol 3-phosphate [periplasm]

150. glycerol-3-phosphate transport in via proton symport, periplasmatic (GLYC3Ptpp)
   Glycerol 3-phosphate [periplasm] + H+ [periplasm] ⇌ Glycerol 3-phosphate [cytosol] + H+ [cytosol]

151. Gly-Cys diffusion extracellular to periplasm (GLYCYStex)
   Gly-Cys [extracellular space] ⇌ Gly-Cys [periplasm]

152. Gly-Cys ABC transporter, periplasmatic (GLYCYSabcpp)
   ATP [cytosol] + Gly-Cys [periplasm] + H2O [cytosol] → ADP [cytosol] + Gly-Cys [cytosol] + H+ [cytosol] + phosphate [cytosol]

153. Glycerol diffusion extracellular to periplasm (GLYCtex)
   Glycerol [extracellular space] ⇌ Glycerol [periplasm]

154. Glycerol Transport via Channel, periplasmatic (GLYCtpp)
   Glycerol [cytosol] ⇌ Glycerol [periplasm]

155. Glycyl-L-glutamine diffusion extracellular to periplasm (GLYGLNtex)
   Glycyl-L-glutamine [extracellular space] ⇌ Glycyl-L-glutamine [periplasm]

156. Glycyl-L-glutamine transport via ABC system, periplasmatic (GLYGLNabcpp)
   ATP [cytosol] + Glycyl-L-glutamine [periplasm] + H2O [cytosol] → ADP [cytosol] + Glycyl-L-glutamine [cytosol] + H+ [cytosol] + phosphate [cytosol]

157. Glycyl-L-glutamate diffusion extracellular to periplasm (GLYGLUtex)
   Glycyl-L-glutamate [extracellular space] ⇌ Glycyl-L-glutamate [periplasm]

158. Glycyl-L-glutamate transport via ABC system, periplasmatic (GLYGLUabcpp)
   ATP [cytosol] + Glycyl-L-glutamate [periplasm] + H2O [cytosol] → ADP [cytosol] + Glycyl-L-glutamate [cytosol] + H+ [cytosol] + phosphate [cytosol]

159. Glycylleucine diffusion extracellular to periplasm (GLYLEUtex)
   Glycylleucine [extracellular space] ⇌ Glycylleucine [periplasm]

160. Transport of Glycylleucine by the Apical Pept1 Amino Acid Transporters, periplasmatic (GLYLEUPEPT1tcpp)
   Glycylleucine [periplasm] + H+ [periplasm] → Glycylleucine [cytosol] + H+ [cytosol]

161. Glycyl-L-methionine diffusion extracellular to periplasm (GLYMETtex)
   Glycyl-L-methionine [extracellular space] ⇌ Glycyl-L-methionine [periplasm]

162. Glycyl-L-methionine transport via ABC system, periplasmatic (GLYMETabcpp)
   ATP [cytosol] + Glycyl-L-methionine [periplasm] + H2O [cytosol] → ADP [cytosol] + Glycyl-L-methionine [cytosol] + H+ [cytosol] + phosphate [cytosol]

163. Glycylphenylalanine diffusion extracellular to periplasm (GLYPHEtex)
   Glycylphenylalanine [extracellular space] ⇌ Glycylphenylalanine [periplasm]

164. Glycyl-L-phenylalanine transport via ABC system, periplasmatic (GLYPHEabcpp)
   ATP [cytosol] + Glycylphenylalanine [periplasm] + H2O [cytosol] → ADP [cytosol] + Glycylphenylalanine [cytosol] + H+ [cytosol] + phosphate [cytosol]